AGORA2 Lactobacillus casei 21 1: genome-scale metabolic model of Lactobacillus casei 21 1 (version 2.01)
AGORA2 reconstructs the metabolism of human-associated microbes: drafts from KBase/ModelSEED refined with the DEMETER pipeline (Heinken et al. 2023, PMID 36658342).

The model has 1423 reactions, 1397 metabolites and 1129 genes. Metabolites by compartment: cytoplasm 1235, extracellular 162.
Reactions are grouped by the subsystem they have in other AGORA2 strains.

Subsystems (reactions, genes):
- Exchange/demand reaction: 175, 116
- Transport, extracellular: 168, 189
- Glycerophospholipid metabolism: 130, 55
- Fatty acid synthesis: 103, 6
- Nucleotide interconversion: 64, 54
- Cell wall biosynthesis: 51, 39
- Glycolysis/gluconeogenesis: 36, 76
- Xenobiotics metabolism: 32, 29
- Pyruvate metabolism: 25, 42
- Pentose phosphate pathway: 23, 49
- Starch and sucrose metabolism: 22, 38
- Ubiquinone and other terpenoid-quinone biosynthesis: 19, 5
- Methionine and cysteine metabolism: 19, 27
- Folate metabolism: 19, 19
- Fructose and mannose metabolism: 19, 47
- Peptide metabolism: 18, 3
- Valine, leucine, and isoleucine metabolism: 17, 12
- Pentose and glucuronate interconversions: 16, 21
- Aminosugar metabolism: 16, 31
- Histidine metabolism: 16, 19
- Glycine, serine, alanine, and threonine metabolism: 15, 21
- Flavonoid, isoflavonoid, and polyphenol metabolism: 15, 17
- Purine catabolism: 14, 16
- Vitamin B12 metabolism: 13, 4
- Thiamine metabolism: 13, 20
- Galactose metabolism: 13, 20
- Lysine metabolism: 12, 18
- Arginine and proline metabolism: 12, 26
- NAD metabolism: 12, 14
- Tryptophan metabolism: 11, 12
- Purine synthesis: 11, 13
- Miscellaneous: 11, 16
- Respiration: 11, 21
- Phenylalanine metabolism: 11, 10
- CoA synthesis: 10, 11
- Vitamin B6 metabolism: 10, 14
- Plant polysaccharide degradation: 10, 25
- Fatty acid oxidation: 10, 8
- Alanine and aspartate metabolism: 10, 14
- Beta-alanine metabolism: 9, 13
- Glutathione metabolism: 9, 11
- Terpenoid backbone biosynthesis: 9, 7
- Glyoxylate and dicarboxylate metabolism: 9, 12
- Propanoate metabolism: 8, 17
- Inositol phosphate metabolism: 8, 12
- Pyrimidine synthesis: 8, 16
- Citric acid cycle: 7, 9
- Glutamate metabolism: 7, 8
- Pyrimidine catabolism: 6, 8
- Sulfur metabolism: 6, 13
- Sphingolipid metabolism: 6, 11
- Squalene and cholesterol synthesis: 6, 10
- Heme synthesis: 6, 1
- Tyrosine metabolism: 5, 18
- N-glycan degradation: 5, 10
- Urea cycle: 5, 9
- O-glycan degradation: 5, 8
- Benzoate degradation: 4, 8
- Aminobenzoate degradation: 4, 3
- Nucleotide salvage pathway: 4, 6
- Cholesterol metabolism: 4, 5
- Vitamin B2 metabolism: 4, 4
- Butanoate metabolism: 3, 5
- Ascorbate and aldarate metabolism: 3, 2
- Biotin metabolism: 3, 7
- Bile acid metabolism: 3, 5
- Tetrahydrobiopterin metabolism: 3, 1
- Selenoamino acid metabolism: 3, 4
- Others: 3, 5
- Cyanoamino acid metabolism: 2, 3
- Reactions with no subsystem: 2, 0
- Tropane, piperidine and pyridine alkaloid biosynthesis: 2, 2
- Atrazine degradation: 2, 2
- C5-branched dibasic acid metabolism: 2, 3
- Nucleotide sugar metabolism: 2, 6
- Vitamin C metabolism: 2, 1
- tRNA Charging: 2, 1
- Lipopolysaccharide biosynthesis: 2, 4
- Bile acid synthesis: 2, 5
- Histone phosphorylation: 2, 5
- Limonene and pinene degradation: 2, 2
- Unassigned: 2, 8
- Vitamin A metabolism: 2, 6
- ROS detoxification: 2, 4
- Methane metabolism: 1, 1
- Caffeine metabolism: 1, 1
- Toluene degradation: 1, 1
- Drug metabolism: 1, 1
- Geraniol degradation: 1, 2
- Xylene degradation: 1, 1
- Glycosphingolipid metabolism: 1, 2
- Arachidonic acid metabolism: 1, 1
- Biosynthesis of siderophore group nonribosomal peptides: 1, 1
- Primary amine metabolism: 1, 2
- Chloroalkane and chloroalkene degradation: 1, 1
- Oxidative phosphorylation: 1, 4
- Lipoate metabolism: 1, 1
- Carbon fixation in photosynthetic organisms: 1, 2
- Taurine and hypotaurine metabolism: 1, 2
- CoA catabolism: 1, 1